cis-vaccenate biosynthesis in an organism or community that the file does not name
Subsystem of SRR22360828_bin.6 (ParkinsonLab/Chicken_microbiome), a genome-scale metabolic model of an organism or community that the file does not name. It holds 52 reactions and 4 genes.

1. Dodecanoyl-[acyl-carrier protein]:malonyl-CoA C-acyltransferase(decarboxylating, oxoacyl- and enoyl-reducing) (rxn05324_c0), EC 1.3.1.9
   H+ + NADH + (2E)-Dodecenoyl-[acp] => NAD + Dodecanoyl-ACP  (cytosol)
   Genes: k141_36052_391_1158

2. dodecanoyl-[acyl-carrier-protein]:malonyl-[acyl-carrier-protein] C-acyltransferase (decarboxylating) (rxn05345_c0), EC 2.3.1.179, 2.3.1.41
   H+ + Dodecanoyl-ACP + Malonyl-acyl-carrierprotein- => CO2 + 3-oxotetradecanoyl-acp + ACP  (cytosol)
   Genes: k141_48953_1227_166 or k141_65841_773_3

3. (3R)-3-Hydroxytetradecanoyl-[acyl-carrier-protein]:NADP+ oxidoreductase (rxn05342_c0), EC 1.1.1.100
   NADP + HMA <=> H+ + NADPH + 3-oxotetradecanoyl-acp  (cytosol)
   Genes: k141_75612_1238_495

4. Dodecanoyl-[acyl-carrier-protein] hydrolase (rxn06556_c0), EC 3.1.2.14
   H2O + Dodecanoyl-ACP => H+ + ACP + ddca  (cytosol)

5. (3R)-3-Hydroxybutanoyl-[acyl-carrier-protein] hydro-lyase (rxn05329_c0), EC 4.2.1.59, 4.2.1.58, 4.2.1.60, 4.2.1.61
   (R)-3-Hydroxybutanoyl-[acyl-carrier protein] => H2O + But-2-enoyl-[acyl-carrier protein]  (cytosol)

6. Butyryl-[acyl-carrier protein]:malonyl-CoA C-acyltransferase(decarboxylating, oxoacyl- and enoyl-reducing) (rxn05322_c0), EC 1.3.1.9
   H+ + NADH + But-2-enoyl-[acyl-carrier protein] => NAD + Butyryl-ACP  (cytosol)
   Genes: k141_36052_391_1158

7. butyryl-[acyl-carrier protein]:malonyl-[acyl-carrier-protein] C-acyltransferase (decarboxylating) (rxn05346_c0), EC 2.3.1.179, 2.3.1.41
   H+ + Butyryl-ACP + Malonyl-acyl-carrierprotein- => CO2 + 3-Oxohexanoyl-[acp] + ACP  (cytosol)
   Genes: k141_48953_1227_166 or k141_65841_773_3

8. (3R)-3-Hydroxyhexanoyl-[acyl-carrier-protein]:NADP+ oxidoreductase (rxn05337_c0), EC 1.1.1.100
   NADP + D-3-Hydroxyhexanoyl-[acp] <=> H+ + NADPH + 3-Oxohexanoyl-[acp]  (cytosol)
   Genes: k141_75612_1238_495

9. 3-hydroxyacyl-[acyl-carrier-protein] dehydratase (n-C4:0) (rxn07981_c0), EC 4.2.1.59, 4.2.1.58, 4.2.1.60, 4.2.1.61
   (R)-3-Hydroxyacyl-[acyl-carrier protein] <=> H2O + But-2-enoyl-[acyl-carrier protein]  (cytosol)

10. (3R)-3-Hydroxybutanoyl-[acyl-carrier-protein] hydro-lyase (rxn05330_c0), EC 4.2.1.59, 4.2.1.58, 4.2.1.60, 4.2.1.61
   D-3-Hydroxyhexanoyl-[acp] <=> H2O + (2E)-Hexenoyl-[acp]  (cytosol)

11. Hexanoyl-[acyl-carrier protein]:malonyl-CoA C-acyltransferase(decarboxylating, oxoacyl- and enoyl-reducing) (rxn05326_c0), EC 1.3.1.9
   H+ + NADH + (2E)-Hexenoyl-[acp] => NAD + Hexanoyl-ACP  (cytosol)
   Genes: k141_36052_391_1158

12. hexanoyl-[acyl-carrier protein]:malonyl-[acyl-carrier-protein] C-acyltransferase (decarboxylating) (rxn05350_c0), EC 2.3.1.179, 2.3.1.41
   H+ + Hexanoyl-ACP + Malonyl-acyl-carrierprotein- => CO2 + 3-oxooctanoyl-acp + ACP  (cytosol)
   Genes: k141_48953_1227_166 or k141_65841_773_3

13. (3R)-3-Hydroxyoctanoyl-[acyl-carrier-protein]:NADP+ oxidoreductase (rxn05341_c0), EC 1.1.1.100
   NADP + (R)-3-Hydroxyoctanoyl-[acyl-carrier protein] <=> H+ + NADPH + 3-oxooctanoyl-acp  (cytosol)
   Genes: k141_75612_1238_495

14. (3R)-3-Hydroxypalmitoyl-[acyl-carrier-protein] hydro-lyase (rxn05332_c0), EC 4.2.1.59, 4.2.1.58, 4.2.1.60, 4.2.1.61
   R-3-hydroxypalmitoyl-acyl-carrierprotein- <=> H2O + (2E)-Hexadecenoyl-[acp]  (cytosol)

15. Hexadecanoyl-[acyl-carrier protein]:malonyl-CoA C-acyltransferase(decarboxylating, oxoacyl- and enoyl-reducing) (rxn05328_c0), EC 1.3.1.9
   H+ + NADH + (2E)-Hexadecenoyl-[acp] => NAD + hexadecanoyl-acp  (cytosol)
   Genes: k141_36052_391_1158

16. trans hexadecenoyl-[acp] reductase (rxn08392_c0), EC 1.3.1.9
   H+ + NADH + (2E)-Hexadecenoyl-[acp] => NAD + Palmitoyl-ACP  (cytosol)
   Genes: k141_36052_391_1158

17. (3R)-3-Hydroxybutanoyl-[acyl-carrier-protein] hydro-lyase (rxn05334_c0), EC 4.2.1.59, 4.2.1.58, 4.2.1.60, 4.2.1.61
   (R)-3-Hydroxyoctanoyl-[acyl-carrier protein] => H2O + (2E)-Octenoyl-[acp]  (cytosol)

18. Octanoyl-[acyl-carrier protein]:malonyl-CoA C-acyltransferase(decarboxylating, oxoacyl- and enoyl-reducing) (rxn05325_c0), EC 1.3.1.9
   H+ + NADH + (2E)-Octenoyl-[acp] => NAD + Octanoyl-ACP  (cytosol)
   Genes: k141_36052_391_1158

19. Octanoyl-[acyl-carrier protein]:malonyl-[acyl-carrier-protein] C-acyltransferase (decarboxylating) (rxn05343_c0), EC 2.3.1.179, 2.3.1.41
   H+ + Octanoyl-ACP + Malonyl-acyl-carrierprotein- => CO2 + 3-oxodecanoyl-acp + ACP  (cytosol)
   Genes: k141_48953_1227_166 or k141_65841_773_3

20. (3R)-3-Hydroxydecanoyl-[acyl-carrier-protein]:NADP+ oxidoreductase (rxn05338_c0), EC 1.1.1.100
   H+ + NADPH + 3-oxodecanoyl-acp => NADP + (R)-3-Hydroxydecanoyl-[acyl-carrier protein]  (cytosol)
   Genes: k141_75612_1238_495

21. (3R)-3-Hydroxybutanoyl-[acyl-carrier-protein] hydro-lyase (rxn05333_c0), EC 4.2.1.59, 4.2.1.58, 4.2.1.60, 4.2.1.61
   (R)-3-Hydroxydecanoyl-[acyl-carrier protein] <=> H2O + (2E)-Decenoyl-[acp]  (cytosol)

22. Decanoyl-[acyl-carrier protein]:malonyl-CoA C-acyltransferase(decarboxylating, oxoacyl- and enoyl-reducing) (rxn05327_c0), EC 1.3.1.9
   H+ + NADH + (2E)-Decenoyl-[acp] => NAD + Decanoyl-ACP  (cytosol)
   Genes: k141_36052_391_1158

23. Decanoyl-[acyl-carrier protein]:malonyl-[acyl-carrier-protein] C-acyltransferase (decarboxylating) (rxn05348_c0), EC 2.3.1.179, 2.3.1.41
   H+ + Decanoyl-ACP + Malonyl-acyl-carrierprotein- => CO2 + 3-oxododecanoyl-acp + ACP  (cytosol)
   Genes: k141_48953_1227_166 or k141_65841_773_3

24. (3R)-3-Hydroxydodecanoyl-[acyl-carrier-protein]:NADP+ oxidoreductase (rxn05340_c0), EC 1.1.1.100
   NADP + D-3-Hydroxydodecanoyl-[acp] <=> H+ + NADPH + 3-oxododecanoyl-acp  (cytosol)
   Genes: k141_75612_1238_495

25. fatty-acyl-ACP hydrolase (rxn08433_c0), EC 3.1.2.14
   H2O + Decanoyl-ACP => H+ + ACP + Decanoate  (cytosol)

26. fatty-acyl-ACP hydrolase (rxn08438_c0), EC 3.1.2.14
   H2O + Octanoyl-ACP => H+ + ACP + octanoate  (cytosol)

27. (3R)-3-Hydroxypalmitoyl-[acyl-carrier-protein] hydro-lyase (rxn05335_c0), EC 4.2.1.59, 4.2.1.58, 4.2.1.60, 4.2.1.61
   HMA <=> H2O + (2E)-Tetradecenoyl-[acp]  (cytosol)

28. Tetradecanoyl-[acyl-carrier protein]:malonyl-CoA C-acyltransferase(decarboxylating, oxoacyl- and enoyl-reducing) (rxn05323_c0), EC 1.3.1.9
   H+ + NADH + (2E)-Tetradecenoyl-[acp] => NAD + Myristoyl-ACP  (cytosol)
   Genes: k141_36052_391_1158

29. Tetradecanoyl-[acyl-carrier protein]:malonyl-[acyl-carrier-protein] C-acyltransferase (decarboxylating) (rxn05344_c0), EC 2.3.1.179, 2.3.1.41
   H+ + Myristoyl-ACP + Malonyl-acyl-carrierprotein- => CO2 + 3-oxohexadecanoyl-acp + ACP  (cytosol)
   Genes: k141_48953_1227_166 or k141_65841_773_3

30. (3R)-3-Hydroxypalmitoyl-[acyl-carrier-protein]:NADP+ oxidoreductase (rxn05336_c0), EC 1.1.1.100
   NADP + R-3-hydroxypalmitoyl-acyl-carrierprotein- <=> H+ + NADPH + 3-oxohexadecanoyl-acp  (cytosol)
   Genes: k141_75612_1238_495

31. fatty-acyl-ACP hydrolase (rxn08434_c0), EC 3.1.2.14
   H2O + Myristoyl-ACP => H+ + ACP + Myristic acid  (cytosol)

32. (3R)-3-Hydroxybutanoyl-[acyl-carrier protein]:NADP+ oxidoreductase (rxn05339_c0), EC 1.1.1.100
   NADP + (R)-3-Hydroxybutanoyl-[acyl-carrier protein] <=> H+ + NADPH + Acetoacetyl-ACP  (cytosol)
   Genes: k141_75612_1238_495

33. Acyl-[acyl-carrier-protein]:malonyl-[acyl-carrier-protein] C-acyltransferase (decarboxylating) (rxn05347_c0), EC 2.3.1.179, 2.3.1.41
   H+ + Malonyl-acyl-carrierprotein- + Acetyl-ACP => CO2 + Acetoacetyl-ACP + ACP  (cytosol)
   Genes: k141_48953_1227_166 or k141_65841_773_3

34. acyl-[acyl-carrier-protein]:NAD+ oxidoreductase (rxn05994_c0), EC 1.3.1.9
   H+ + NADH + trans-2,3-Dehydroacyl-[acyl-carrier protein] => NAD + Acyl-[acyl-carrier protein]  (cytosol)
   Genes: k141_36052_391_1158

35. (3R)-3-Hydroxypalmitoyl-[acyl-carrier protein] hydro-lyase (rxn06698_c0), EC 4.2.1.59, 4.2.1.58, 4.2.1.60, 4.2.1.61
   R-3-hydroxypalmitoyl-acyl-carrierprotein- <=> H2O + 2-Hexadecenoyl-[acyl-carrier protein]  (cytosol)

36. rxn07579 (rxn07579_c0), EC 1.3.1.9
   H+ + NADH + (2E)-Octadecenoyl-[acp] => NAD + Stearoyl-[acyl-carrier protein]  (cytosol)
   Genes: k141_36052_391_1158

37. RXN-9548 (rxn34724_c0), EC 3.1.2.14
   H2O + Stearoyl-[acyl-carrier protein] => H+ + ACP + ocdca  (cytosol)

38. 3-oxoacyl-[acyl-carrier-protein] reductase (n-C12:1) (rxn07987_c0), EC 1.1.1.100
   H+ + NADPH + 3-oxo-cis-dodec-5-enoyl-[acyl-carrier protein] <=> NADP + (R)-3-hydroxy-cis-dodec-5-enoyl-[acyl-carrier protein]  (cytosol)
   Genes: k141_75612_1238_495

39. 3-hydroxyacyl-[acyl-carrier-protein] dehydratase (n-C12:1) (rxn07976_c0), EC 4.2.1.59, 4.2.1.58, 4.2.1.60, 4.2.1.61
   (R)-3-hydroxy-cis-dodec-5-enoyl-[acyl-carrier protein] => H2O + trans-3-cis-5-dodecenoyl-[acyl-carrier protein]  (cytosol)

40. enoyl-[acyl-carrier-protein] reductase (NADH) (n-C12:1) (rxn08386_c0), EC 1.3.1.9
   H+ + NADH + trans-3-cis-5-dodecenoyl-[acyl-carrier protein] <=> NAD + cis-dodec-5-enoyl-[acyl-carrier protein]  (cytosol)
   Genes: k141_36052_391_1158

41. 3-oxoacyl-[acyl-carrier-protein] reductase (n-C14:1) (rxn07989_c0), EC 1.1.1.100
   H+ + NADPH + 3-oxo-cis-myristol-7-eoyl-[acyl-carrier protein] <=> NADP + (R)-3-hydroxy-cis-myristol-7-eoyl-[acyl-carrier protein]  (cytosol)
   Genes: k141_75612_1238_495

42. 3-hydroxyacyl-[acyl-carrier-protein] dehydratase (n-C14:1) (rxn07977_c0), EC 4.2.1.59, 4.2.1.58, 4.2.1.60, 4.2.1.61
   (R)-3-hydroxy-cis-myristol-7-eoyl-[acyl-carrier protein] => H2O + trans-3-cis-7-myristoleoyl-[acyl-carrier protein]  (cytosol)

43. enoyl-[acyl-carrier-protein] reductase (NADH) (n-C14:1) (rxn08390_c0), EC 1.3.1.9
   H+ + NADH + trans-3-cis-7-myristoleoyl-[acyl-carrier protein] <=> NAD + Tetradecenoyl-ACP  (cytosol)
   Genes: k141_36052_391_1158

44. 3-oxoacyl-[acyl-carrier-protein] reductase (n-C16:1) (rxn07991_c0), EC 1.1.1.100
   H+ + NADPH + 3-oxo-cis-palm-9-eoyl-[acyl-carrier protein] <=> NADP + (R)-3-hydroxy-cis-palm-9-eoyl-[acyl-carrier protein]  (cytosol)
   Genes: k141_75612_1238_495

45. 3-hydroxyacyl-[acyl-carrier-protein] dehydratase (n-C16:1) (rxn07978_c0), EC 4.2.1.59, 4.2.1.58, 4.2.1.60, 4.2.1.61
   (R)-3-hydroxy-cis-palm-9-eoyl-[acyl-carrier protein] => H2O + trans-3-cis-9-palmitoleoyl-[acyl-carrier protein]  (cytosol)

46. enoyl-[acyl-carrier-protein] reductase (NADH) (n-C16:1) (rxn08394_c0), EC 1.3.1.9
   H+ + NADH + trans-3-cis-9-palmitoleoyl-[acyl-carrier protein] <=> NAD + Hexadecenoyl-ACP  (cytosol)
   Genes: k141_36052_391_1158

47. 3-oxoacyl-[acyl-carrier-protein] reductase (n-C18:0) (rxn07992_c0), EC 1.1.1.100
   H+ + NADPH + 3-Oxooctadecanoyl-[acyl-carrier protein] <=> NADP + R-3-Hydroxyoctadecanoyl-acyl-carrierprotein-  (cytosol)
   Genes: k141_75612_1238_495

48. 3-hydroxyacyl-[acyl-carrier-protein] dehydratase (n-C18:0) (rxn07979_c0), EC 4.2.1.59, 4.2.1.58, 4.2.1.60, 4.2.1.61
   R-3-Hydroxyoctadecanoyl-acyl-carrierprotein- => H2O + trans-octadec-2-enoyl-[acyl-carrier protein]  (cytosol)

49. 3-oxoacyl-[acyl-carrier-protein] reductase (n-C18:1) (rxn07993_c0), EC 1.1.1.100
   H+ + NADPH + 3-oxo-cis-vacc-11-enoyl-[acyl-carrier protein] <=> NADP + (R)-3-hydroxy-cis-vacc-11-enoyl-[acyl-carrier protein]  (cytosol)
   Genes: k141_75612_1238_495

50. 3-hydroxyacyl-[acyl-carrier-protein] dehydratase (n-C18:1) (rxn07980_c0), EC 4.2.1.59, 4.2.1.58, 4.2.1.60, 4.2.1.61
   (R)-3-hydroxy-cis-vacc-11-enoyl-[acyl-carrier protein] => H2O + trans-3-cis-11-vacceoyl-[acyl-carrier protein]  (cytosol)

51. enoyl-[acyl-carrier-protein] reductase (NADH) (n-C18:1) (rxn08398_c0), EC 1.3.1.9
   H+ + NADH + trans-3-cis-11-vacceoyl-[acyl-carrier protein] <=> NAD + Octadecenoyl-ACP  (cytosol)
   Genes: k141_36052_391_1158

52. fatty-acyl-ACP hydrolase (rxn09456_c0), EC 3.1.2.14
   H2O + Octadecanoyl-ACP => H+ + ACP + ocdca  (cytosol)